A KEGG organism pathway
Organism: Methanosarcina sp. WWM596 (Prokaryotes > Archaea > Methanobacteriota > Methanosarcina)
Projected from a reference pathway through KEGG orthologs, so not all of it need apply to this organism.

[Genes]
MSWHS_0657: Serine hydroxymethyltransferase / L-threonine aldolase / L-allo-threonine aldolase [K00600; EC 2.1.2.1]
MSWHS_0095: Thymidylate synthase [K00560; EC 2.1.1.45]

This pathway is Folate transport and metabolism - Methanosarcina sp. WWM596.
KEGG pathway meq04981
Class: Organismal Systems > Digestive system
